Glyoxylate and dicarboxylate metabolism in Veillonella seminalis (metagenomic species pangenome msp_0923)
Subsystem of Gut microbiome atlas model msp_0923, a genome-scale metabolic model of Veillonella seminalis (metagenomic species pangenome msp_0923). It holds 10 reactions.
The model file names no subsystems; reactions are grouped by the subsystem or pathway that their identifiers have in BiGG, VMH, KEGG or MetaCyc, so a group may be only a fragment of its pathway.

1. (R,R)-Tartrate hydro-lyase, EC 4.2.1.32, 4.2.1.81
   Tartrate -> H2O + Oxaloacetate  (cytosol)

2. 4-Hydroxy-2-oxoglutarate glyoxylate-lyase, EC 4.1.3.16, 4.1.1.3, 4.1.2.14
   4-Hydroxy-2-oxoglutarate -> Pyruvate + Glyoxalate  (cytosol)

3. Glycolate:NADP+ oxidoreductase, EC 1.1.1.79, 1.1.1.26
   NADPH + Glyoxalate + H+ -> NADP + Glycolate  (cytosol)

4. Glycolate:NAD+ oxidoreductase, EC 1.1.1.26, 1.1.1.29
   NADH + Glyoxalate + H+ -> NAD + Glycolate  (cytosol)

5. Formate:NAD+ oxidoreductase, EC 1.2.1.2
   NAD + Formate -> NADH + CO2  (cytosol)

6. glycine synthase, EC 2.1.2.10
   NAD + Glycine + Tetrahydrofolate <-> NADH + CO2 + NH3 + 5-10-Methylenetetrahydrofolate  (cytosol)

7. Glycol:NAD+ oxidoreductase, EC 1.1.1.77
   NAD + 1,2-Ethanediol <-> NADH + H+ + Glycolaldehyde  (cytosol)

8. D-Ribulose 1,5-bisphosphate carboxy-lyase (dimerizing), EC 4.1.1.39
   O2 + D-Ribulose 1,5-bisphosphate -> 2 H+ + 3-Phosphoglycerate + 2-Phosphoglycolate  (cytosol)

9. 2-Phosphoglycolate phosphohydrolase, EC 3.1.3.18
   H2O + 2-Phosphoglycolate -> Phosphate + H+ + Glycolate  (cytosol)

10. L-Glutamate:ferredoxin oxidoreductase (transaminating), EC 1.4.7.1
   2-Oxoglutarate + L-Glutamine + 2 H+ + 2 Reducedferredoxin -> 2 L-Glutamate + 2 Oxidizedferredoxin  (cytosol)